One subsystem of Listeria_monocytogenes_J0161_FSL_R2_499 (opencobra/cobratoolbox), a genome-scale metabolic model of Listeria monocytogenes J0161: 18 reactions and 2 genes.

1. Hydrolysis of L-alanyl-L-aspartate
   H2O + L-alanyl-L-aspartate ⇌ L-aspartate(1-) + L-alanine  (cytosol)
   Genes: 393130.11.peg.1398 or 393130.11.peg.1754

2. Hydrolysis of L-alanyl-L-glutamine
   H2O + L-alanyl-L-glutamine ⇌ L-glutamine + L-alanine  (cytosol)
   Genes: 393130.11.peg.1398 or 393130.11.peg.1754

3. Hydrolysis of L-alanyl-L-glutamate
   H2O + L-alanyl-L-glutamate ⇌ L-glutamate(1-) + L-alanine  (cytosol)
   Genes: 393130.11.peg.1398 or 393130.11.peg.1754

4. Hydrolysis of L-alanylglycine
   H2O + L-alanylglycine ⇌ L-alanine + Glycine  (cytosol)
   Genes: 393130.11.peg.1398 or 393130.11.peg.1754

5. Hydrolysis of L-alanyl-L-histidine
   H2O + L-alanyl-L-histidine ⇌ L-alanine + L-histidine  (cytosol)
   Genes: 393130.11.peg.1398 or 393130.11.peg.1754

6. Hydrolysis of L-alanyl-L-leucine
   H2O + L-alanyl-L-leucine ⇌ L-alanine + L-leucine  (cytosol)
   Genes: 393130.11.peg.1398 or 393130.11.peg.1754

7. Hydrolysis of L-alanyl-L-threonine
   H2O + L-alanyl-L-threonine ⇌ L-alanine + L-threonine  (cytosol)
   Genes: 393130.11.peg.1398 or 393130.11.peg.1754

8. Hydrolysis of L-methionyl-L-alanine
   H2O + L-methionyl-L-alanine ⇌ L-alanine + L-methionine  (cytosol)
   Genes: 393130.11.peg.1398 or 393130.11.peg.1754

9. Hydrolysis of Glycyl-L-methionine
   H2O + Glycyl-L-methionine ⇌ Glycine + L-methionine  (cytosol)
   Genes: 393130.11.peg.1398 or 393130.11.peg.1754

10. Hydrolysis of Glycyl-L-asparagine
   H2O + Glycyl-L-asparagine ⇌ Glycine + L-asparagine  (cytosol)
   Genes: 393130.11.peg.1398 or 393130.11.peg.1754

11. Hydrolysis of Glycyl-L-aspartate
   H2O + Glycyl-L-aspartate ⇌ L-aspartate(1-) + Glycine  (cytosol)
   Genes: 393130.11.peg.1398 or 393130.11.peg.1754

12. Hydrolysis of Glycyl-L-glutamine
   H2O + Glycyl-L-glutamine ⇌ L-glutamine + Glycine  (cytosol)
   Genes: 393130.11.peg.1398 or 393130.11.peg.1754

13. Hydrolysis of Glycyl-L-glutamate
   H2O + Glycyl-L-glutamate ⇌ L-glutamate(1-) + Glycine  (cytosol)
   Genes: 393130.11.peg.1398 or 393130.11.peg.1754

14. hydrolysis of Glycylleucine in the small intestine for cellular uptake, EC 3.4.11.2
   H2O + Glycylleucine ⇌ Glycine + L-leucine  (cytosol)
   Genes: 393130.11.peg.1398 or 393130.11.peg.1754

15. hydrolysis of glycylphenylalanine, EC 3.4.11.2, 3.4.13
   H2O + Glycylphenylalanine ⇌ Glycine + L-phenylalanine  (cytosol)
   Genes: 393130.11.peg.1398 or 393130.11.peg.1754

16. hydrolysis of Prolylglycine in the small intestine for cellular uptake, EC 3.4.13.18
   H2O + Glycylproline ⇌ Glycine + L-proline  (cytosol)
   Genes: 393130.11.peg.1398 or 393130.11.peg.1754

17. Hydrolysis of Glycyl-L-tyrosine
   H2O + Glycyl-L-tyrosine ⇌ Glycine + L-tyrosine  (cytosol)
   Genes: 393130.11.peg.1398 or 393130.11.peg.1754

18. Gly-Cys aminopeptidase
   H2O + Gly-Cys → Glycine + L-cysteine  (cytosol)
   Genes: 393130.11.peg.1398 or 393130.11.peg.1754

Genes: 393130.11.peg.1398, 393130.11.peg.1754

Subsystem: Peptide metabolism